Methanosarcina barkeri str. Fusaro (matthiaskoenig/cy3sbml), a genome-scale metabolic model of Methanosarcina barkeri str. Fusaro: subsystems with one or two reactions
The model file names no subsystems; reactions are grouped by the subsystem or pathway that their identifiers have in BiGG, VMH, KEGG or MetaCyc, so a group may be only a fragment of its pathway.

Membrane Lipid Metabolism
1. acetyl-CoA C-acetyltransferase (ACACT1r), EC 2.3.1.9
   2 Acetyl-CoA -> Coenzyme A + Acetoacetyl-CoA  (cytosol)

Carbohydrate Metabolism
1. acetolactate decarboxylase (ACLDC), EC 4.1.1.5
   H+ + (S)-2-Acetolactate -> CO2 + M-R-Acetoin -  (cytosol)

Alternate Carbon
1. Trans-aconitate methyltransferase (ACONMT), EC 2.1.1.144
   trans-Aconitate + S-Adenosyl-L-methionine -> E-3-carboxy-2-pentenedioate 6-methyl ester + S-Adenosyl-L-homocysteine  (cytosol)

Propanoate metabolism
1. Acetyl-CoA synthase (propionate) (ACS2), EC 6.2.1.17
   Propionate (n-C3:0) + ATP + Coenzyme A -> Propanoyl-CoA + Diphosphate + AMP  (cytosol)

Pyruvate Met
1. acylphosphatase (2) (ACYP_2), EC 3.6.1.7
   H2O + Acetyl phosphate -> Acetate + Phosphate + H+  (cytosol)

Nucleotides
1. adenylate kinase (d form) (ADKd)
   dAMP + dATP <-> 2 dADP  (cytosol)

Thiamine metabolism
1. R 4 amino 5 hydroxymethyl 2 methylpyrimidine - synthetase (AHMMPS)
   2 H+ + 5-amino-1-(5-phospho-D-ribosyl)imidazole -> Glycolaldehyde + Phosphate + 4-Amino-5-hydroxymethyl-2-methylpyrimidine  (cytosol)

Redox Metabolism
1. Aldehyde dehydrogenase  formaldehyde  NAD (ALDD1), EC 1.2.1.46
   H2O + Formaldehyde + Nicotinamide adenine dinucleotide -> 2 H+ + Formate + Nicotinamide adenine dinucleotide - reduced  (cytosol)

Biomass and maintenance functions
1. ATP maintenance requirement (ATPM), EC 3.6.1.15, 3.6.1.3, 3.6.1.5
   H2O + ATP -> Phosphate + H+ + ADP  (cytosol)
2. nucleoside-triphosphatase (ATP) (NTP1), EC 3.6.1.15, 3.6.1.3, 3.6.1.5
   H2O + ATP -> Phosphate + H+ + ADP  (cytosol)

Biotin metabolism
1. R biotin acetyl CoA carboxylase - ligase (BACCL), EC 6.2.1.11, 6.3.4.10, 6.3.4.11
   Biotin + H+ + ATP -> Diphosphate + M Biotinyl 5-AMP -  (cytosol)

ROS Detoxification
1. catalase (CAT), EC 1.11.1.21, 1.11.1.6
   2 Hydrogen peroxide -> 2 H2O + O2  (cytosol)
2. superoxide dismutase (SPODM), EC 1.15.1.1
   2 Superoxide anion + 2 H+ -> O2 + Hydrogen peroxide  (cytosol)

Secondary transporters
1. CAt6
   Calcium [cytosol] + Sodium [extracellular] <-> Calcium [extracellular] + Sodium [cytosol]

Cofactor and Prosthetic Group Biosynthesis, Porphyrin and Chlorophyll Metabolism
1. Cobaltochelatase (COCHL), EC 6.6.1.2
   H2O + Co2+ + ATP + Hydrogenobyrinate a,c diamide -> Phosphate + Cob(II)yrinate a,c diamide + 2 H+ + ADP  (cytosol)

Porphyrin and chlorophyll metabolism
1. Cob(I)yrinic acid a,c-diamide adenosyltransferase (CYRDAAT), EC 2.5.1.17
   H+ + ATP + Cob(I)yrinate a,c diamide -> Inorganic triphosphate + Adenosyl cobyrinate diamide  (cytosol)
2. Mg-protoporphyrin IX magnesium-lyase (MPML), EC 6.6.1.1
   H2O + magnesium + ATP + Protoporphyrin <-> Phosphate + Magnesium protoporphyrin + ADP + 3 H+  (cytosol)

Pyrimidine metabolism
1. R dCMP - deaminase (DCMPDA), EC 3.5.4.12
   H2O + H+ + dCMP <-> dUMP + Ammonium  (cytosol)
2. nucleoside-triphosphatase (UTP) (NTP7), EC 3.1.3.2, 3.6.1.15, 3.6.1.39
   H2O + UTP -> UDP + Phosphate + H+  (cytosol)

Pyrimidine catabolism
1. Dihydropyrimidinase (5,6-dihydrouracil) (DHPM1), EC 3.5.2.2
   H2O + 5,6-dihydrouracil -> H+ + N-Carbamoyl-beta-alanine  (cytosol)
2. Dihydropyrimidinase (dihydrothymine) (DHPM2), EC 3.5.2.2
   5,6-Dihydrothymine + H2O -> H+ + 3-Ureidoisobutyrate  (cytosol)

Fructose and mannose metabolism
1. R D Fructose 1 phosphate D glyceraldehyde 3 phosphate - lyase (FBA2), EC 4.1.2.13
   D-Fructose 1-phosphate <-> Dihydroxyacetone phosphate + D-Glyceraldehyde  (cytosol)

Methane metabolism
1. R formate - dehydrogenase (FDH), EC 1.2.1.2
   Nicotinamide adenine dinucleotide + Formate -> CO2 + Nicotinamide adenine dinucleotide - reduced  (cytosol)

Cholesterol metabolism
1. R - farnesyltranstransferase (FRTT), EC 2.5.1.29
   Farnesyl diphosphate + Isopentenyl diphosphate -> Diphosphate + M Geranylgeranyl diphosphate -  (cytosol)

Galactose metabolism
1. R galactose 1 phosphate - uridylyltransferase (GALT), EC 2.7.7.10, 2.7.7.64
   alpha-D-Galactose 1-phosphate + UTP + H+ <-> Diphosphate + UDPgalactose  (cytosol)

tRNA Metabolism
1. GLUTRS - Gln (GLUTRS_Gln), EC 6.1.1.24
   L-Glutamate + tRNA(Gln) + ATP -> Diphosphate + L-Glutamyl-tRNA(Gln) + AMP  (cytosol)

Butanoate metabolism
1. HCO3 equilibration reaction (HCO3E), EC 4.2.1.1
   H2O + CO2 <-> H+ + Bicarbonate  (cytosol)

Anaplerotic Reactions
1. malic enzyme (NAD) (ME1), EC 1.1.1.38, 1.1.1.39
   L-Malate + Nicotinamide adenine dinucleotide <-> Pyruvate + CO2 + Nicotinamide adenine dinucleotide - reduced  (cytosol)
2. inorganic diphosphatase (PPA), EC 3.6.1.1
   Diphosphate + H2O -> 2 Phosphate + H+  (cytosol)

Inositol phosphate metabolism
1. R myo Inositol 1 phosphate - synthase (MI1PS), EC 5.5.1.4
   D-Glucose 6-phosphate -> 1D-myo-Inositol 1-phosphate  (cytosol)

NAD Metabolism
1. Nicotinate-mononucleotide adenylyltransferase (NADS2), EC 6.3.5.1
   H2O + ATP + L-Glutamine + Deamino-NAD+ -> L-Glutamate + Diphosphate + H+ + Nicotinamide adenine dinucleotide + AMP  (cytosol)

Nicotinate and nicotinamide metabolism
1. R - NAPRTase (NAPRT), EC 2.4.2.11
   5-Phospho-alpha-D-ribose 1-diphosphate + H+ + Nicotinate <-> Diphosphate + Nicotinate D-ribonucleotide  (cytosol)

beta-Alanine metabolism
1. NBAHH - ir (NBAHH_ir)
   H2O + L-Carnosine <-> beta-Alanine + L-Histidine  (cytosol)

Purine metabolism
1. R nucleoside diphosphate - kinase-ATPIDP (NDPK9), EC 2.7.4.6
   ATP + IDP <-> ADP + ITP  (cytosol)

Nitrogen metabolism
1. Nitrite Reductase (NADPH) (NTRIR2y), EC 1.7.1.4
   3 Nicotinamide adenine dinucleotide phosphate - reduced + 5 H+ + Nitrite -> 2 H2O + 3 Nicotinamide adenine dinucleotide phosphate + Ammonium  (cytosol)

Glutathione metabolism
1. OPAHir
   2 H2O + ATP + 5-Oxoproline <-> L-Glutamate + Phosphate + H+ + ADP  (cytosol)

Photorespiration/Glyoxylate Degredation
1. oxalate decarboxylase (OXADC), EC 4.1.1.2
   H+ + Oxalate -> CO2 + Formate  (cytosol)

TCA cycle
1. R pyruvate - carboxylase (PC), EC 6.4.1.1
   Pyruvate + ATP + Bicarbonate -> ADP + Phosphate + H+ + Oxaloacetate  (cytosol)

Respiration
1. polyphosphate kinase (PPK2r)
   Diphosphate + ATP -> ADP + Inorganic triphosphate  (cytosol)

Tetrahydrobiopterin
1. 6-pyruvoyltetrahydropterin synthase (PTHPS), EC 4.2.3.12
   2-Amino-4-hydroxy-6-(erythro-1,2,3-trihydroxypropyl)dihydropteridine triphosphate -> 6-Pyruvoyl-5,6,7,8-tetrahydropterin + Inorganic triphosphate  (cytosol)

Glycine, serine, alanine, and threonine metabolism
1. Threonine aldolase (THRAi)
   L-Threonine <-> Acetaldehyde + Glycine  (cytosol)

Vitamin B12 metabolism
1. threonine-phosphate decarboxylase (THRPD)
   L-Threonine O-3-phosphate + H+ -> CO2 + D-1-Aminopropan-2-ol O-phosphate  (cytosol)

Tryptophan metabolism
1. R tryptophan - transaminase (TRPTA), EC 2.6.1.27
   2-Oxoglutarate + L-Tryptophan <-> L-Glutamate + M Indolepyruvate -  (cytosol)

Aminosugar metabolism
1. UDP-N-acetyl-D-glucosamine 2-epimerase (Hydrolysis) (UAG2EMA), EC 3.2.1.183, 5.1.3.14, 5.1.3.7
   H2O + UDP-N-acetyl-D-glucosamine <-> UDP + N-Acetyl-D-mannosamine + H+  (cytosol)